One subsystem of v4.1.2 (Halion1/dFBA-Y.lipo), a genome-scale metabolic model of Yarrowia lipolytica: 19 reactions and 26 genes.

reaction | equation | compartment | EC | gene rule | PMID
alpha,alpha-trehalase | H2O + trehalose => 2 D-glucose | vacuole | 3.2.1.28 | YALI0E07744g | -
exo-1,3-beta-glucan glucohydrase | (1-3)-beta-D-glucan + H2O => D-glucose | extracellular | 3.2.1.58, 3.2.1.6 | YALI0B03564g or YALI0B17996g or YALI0F05390g | 8458852
glucan 1,4-alpha-glucosidase, vacuole | glycogen + H2O => D-glucose | vacuole | 3.2.1.3 | YALI0E05203g | 11486014
hexokinase (D-fructose:ATP) | ATP + D-fructose => ADP + D-fructose 6-phosphate + H+ | cytoplasm | 2.7.1.1 | YALI0B22308g | -
glucose-6-phosphate isomerase | D-glucose 6-phosphate <=> D-fructose 6-phosphate | cytoplasm | 5.3.1.9 | YALI0F07711g | 8435847
hexokinase (D-mannose:ATP) | ATP + D-mannose => ADP + D-mannose 6-phosphate + H+ | cytoplasm | 2.7.1.1 | YALI0B22308g | -
phosphopentomutase | alpha-D-ribose 1-phosphate <=> ribose-5-phosphate | cytoplasm | 5.4.2.2, 5.4.2.7 | YALI0E02090g or YALI0E02244g | -
sucrose hydrolyzing enxyme | H2O + sucrose => D-fructose + D-glucose | extracellular | 3.2.1.26 | YALI0E26719g | -
cellobiose glucohydrolase | H2O + cellobiose => 2 D-glucose | cytoplasm | 3.2.1.21 | YALI0F01672g or YALI0D18381g or YALI0B14289g | -
hexokinase (D-glucose:ATP) | ATP + D-glucose => ADP + D-glucose 6-phosphate + H+ | cytoplasm | 2.7.1.1, 2.7.1.2 | YALI0B22308g or YALI0E15488g | 6394965
alpha,alpha-trehalose-phosphate synthase (UDP-forming) | D-glucose 6-phosphate + UDP-D-glucose => alpha,alpha-trehalose 6-phosphate + H+ + UDP | cytoplasm | 2.4.1.15, 3.1.3.12 | YALI0E14685g and YALI0D14476g and YALI0E31086g | 21623372
trehalose-phosphatase | alpha,alpha-trehalose 6-phosphate + H2O => phosphate + trehalose | cytoplasm | 2.4.1.15, 3.1.3.12 | YALI0E14685g and YALI0D14476g and YALI0E31086g | 21623372
alpha,alpha-trehalase | H2O + trehalose => 2 D-glucose | cytoplasm | 3.2.1.28 | YALI0D15598g | 8764988
phosphoglucomutase | D-glucose 6-phosphate <=> D-glucose 1-phosphate | cytoplasm | 5.4.2.2 | YALI0E02090g | 18042468, 8119301
UTP-glucose-1-phosphate uridylyltransferase | D-glucose 1-phosphate + H+ + UTP <=> diphosphate + UDP-D-glucose | cytoplasm | 2.7.7.9 | YALI0A02310g | 7588797
1,3-beta-glucan synthase | UDP-D-glucose [cytoplasm] => (1-3)-beta-D-glucan [cell envelope] + H+ [cytoplasm] + UDP [cytoplasm] | several | 2.4.1.34 | YALI0C01411g or YALI0E21021g | 7649185
glycogen (starch) synthase | H2O + UDP-D-glucose => glycogen + H+ + UDP | cytoplasm | 2.4.1.11, 2.4.1.186 | (YALI0C21065g and YALI0F18502g) or (YALI0F08723g and YALI0F18502g) | 8900126
glucan 1,4-alpha-glucosidase | glycogen + H2O => D-glucose | cytoplasm | 2.4.1.25, 3.2.1.33 | YALI0A19074g | 11094287
glycogen phosphorylase | glycogen + phosphate => D-glucose 1-phosphate | cytoplasm | 2.4.1.1 | YALI0F04169g | -

Subsystem: Starch and sucrose metabolism